One subsystem of Lactobacillus plantarum strain TMW 1.708 (Tjmoutinho/Lactobacillus), a genome-scale metabolic model of Lactiplantibacillus plantarum: 10 reactions and 11 genes.
The model file names no subsystems; reactions are grouped by the subsystem or pathway that their identifiers have in BiGG, VMH, KEGG or MetaCyc, so a group may be only a fragment of its pathway.

reaction | equation | compartment | EC | gene rule | PMID
sn-Glycero-3-phosphocholine glycerophosphohydrolase | H2O + Glycerophosphocholine => H+ + Glycerol-3-phosphate + Choline | cytosol | 3.1.4.2, 3.1.4.46 | 1590_._471_._peg_._1119 or 1590_._471_._peg_._1300 or 1590_._471_._peg_._2172 | -
sn-Glycerol-3-phosphate:oxygen 2-oxidoreductase | O2 + Glycerol-3-phosphate => H2O2 + Glycerone-phosphate | cytosol | 1.1.3.21 | 1590_._471_._peg_._325 | -
sn-Glycerol-3-phosphate:NADP+ 2-oxidoreductase | NADP + Glycerol-3-phosphate <=> NADPH + H+ + Glycerone-phosphate | cytosol | 1.1.1.94 | 1590_._471_._peg_._646 or 1590_._471_._peg_._646 | -
sn-Glycerol-3-phosphate:NAD+ 2-oxidoreductase | NAD + Glycerol-3-phosphate <=> NADH + H+ + Glycerone-phosphate | cytosol | 1.1.1.8, 1.1.1.94 | 1590_._471_._peg_._646 or 1590_._471_._peg_._646 | -
Acyl-CoA:glycerone-phosphate O-acyltransferase | Glycerone-phosphate + Acyl-CoA <=> CoA + Acylglycerone phosphate | cytosol | 2.3.1.42 | 1590_._471_._peg_._2136 | -
sn-Glycero-3-phosphoethanolamine glycerophosphohydrolase | H2O + Glycerophosphoethanolamine <=> H+ + Glycerol-3-phosphate + Aminoethanol | cytosol | 3.1.4.2, 3.1.4.46 | 1590_._471_._peg_._1119 or 1590_._471_._peg_._1300 or 1590_._471_._peg_._2172 | -
CTP:sn-glycerol-3-phosphate cytidylyltransferase | CTP + Glycerol-3-phosphate <=> PPi + CDPglycerol | cytosol | 2.7.7.39 | 1590_._471_._peg_._1051 or 1590_._471_._peg_._226 | -
ethanolamine ammonia-lyase (acetaldehyde-forming) | Aminoethanol <=> NH3 + Acetaldehyde | cytosol | 4.3.1.7 | 1590_._471_._peg_._2742 | -
ATP:choline phosphotransferase | ATP + Choline <=> ADP + H+ + Phosphocholine | cytosol | 2.7.1.32 | 1590_._471_._peg_._1440 | -
CTP:ethanolamine-phosphate cytidylyltransferase | CTP + Phosphoethanolamine <=> PPi + CDPethanolamine | cytosol | 2.7.7.14 | 1590_._471_._peg_._1256 | -

Subsystem: Glycerophospholipid metabolism